thioredoxin pathway in an organism or community that the file does not name
Subsystem of SGB_006 (petemeng/metagenomics-best-practices), a genome-scale metabolic model of an organism or community that the file does not name. It holds 3 reactions and 1 gene.

reaction | equation | compartment | EC | gene rule | PMID
NADPH:oxidized-thioredoxin oxidoreductase | H+ + NADPH + trdox -> NADP + trdrd | cytosol | 1.8.1.9 | SGB_006__k141_44956_2 | -
L-cysteine,glutathione:NADP+ oxidoreductase (disulfide-forming) | NADPH + S-Glutathionyl-L-cysteine -> NADP + GSH + L-Cysteine | cytosol | 1.8.1.9 | SGB_006__k141_44956_2 | -
methaneselenol:NADP+ oxidoreductase | 2 H+ + 2 NADPH + Methylselenic acid -> 2 H2O + 2 NADP + Methaneselenol | cytosol | 1.8.1.9 | SGB_006__k141_44956_2 | -